Glycolysis / Gluconeogenesis in Lactobacillus jensenii IM3
Subsystem of Lactobacillus jensenii IM3 (Tjmoutinho/Lactobacillus), a genome-scale metabolic model of Lactobacillus jensenii IM3. It holds 17 reactions and 20 genes.
The model file names no subsystems; reactions are grouped by the subsystem or pathway that their identifiers have in BiGG, VMH, KEGG or MetaCyc, so a group may be only a fragment of its pathway.

- Oxaloacetate + ITP ⇌ CO2 + Phosphoenolpyruvate + IDP in the cytosol. ITP:oxaloacetate carboxy-lyase (adding ITP; phosphoenolpyruvate-forming) (EC 4.1.1.32), encoded by 1434657_._3_._peg_._1104.
- ATP + Pyruvate ⇌ ADP + Phosphoenolpyruvate + H+ in the cytosol. ATP:pyruvate 2-O-phosphotransferase (EC 2.7.1.40), encoded by 1434657_._3_._peg_._1291.
- 2-Phospho-D-glycerate ⇌ H2O + Phosphoenolpyruvate in the cytosol. 2-phospho-D-glycerate hydro-lyase (phosphoenolpyruvate-forming) (EC 4.2.1.11), encoded by 1434657_._3_._peg_._758.
- H2O + Salicin-6P → beta-D-Glucose 6-phosphate + Saligenin in the cytosol. Salicin 6-phosphate glucohydrolase (EC 3.2.1.86), encoded by (1434657_._3_._peg_._1209 or 1434657_._3_._peg_._1468 or 1434657_._3_._peg_._1515) or (1434657_._3_._peg_._1209 or 1434657_._3_._peg_._1468 or 1434657_._3_._peg_._1515).
- beta-D-Glucose 6-phosphate ⇌ D-fructose-6-phosphate in the cytosol. beta-D-Glucose 6-phosphate ketol-isomerase (EC 5.3.1.9), encoded by 1434657_._3_._peg_._35.
- D-glucose-6-phosphate ⇌ beta-D-Glucose 6-phosphate in the cytosol. alpha-D-Glucose 6-phosphate ketol-isomerase (EC 5.1.3.15, 5.3.1.9), encoded by 1434657_._3_._peg_._35.
- NAD + Phosphate + Glyceraldehyde3-phosphate ⇌ NADH + H+ + 1,3-Bisphospho-D-glycerate in the cytosol. D-Glyceraldehyde-3-phosphate:NAD+ oxidoreductase(phosphorylating) (EC 1.2.1.12, 1.2.1.59), encoded by 1434657_._3_._peg_._761.
- ATP + 3-Phosphoglycerate ⇌ ADP + 1,3-Bisphospho-D-glycerate in the cytosol. ATP:3-phospho-D-glycerate 1-phosphotransferase (EC 2.7.2.3), encoded by 1434657_._3_._peg_._760.
- H+ + 1,3-Bisphospho-D-glycerate ⇌ DPG in the cytosol. 3-phospho-D-glycerate 1,2-phosphomutase (EC 5.4.2.1, 5.4.2.4), encoded by 1434657_._3_._peg_._776.
- Oxaloacetate + GTP → CO2 + GDP + Phosphoenolpyruvate in the cytosol. GTP:oxaloacetate carboxy-lyase (adding GTP;phosphoenolpyruvate-forming) (EC 4.1.1.32), encoded by 1434657_._3_._peg_._1104.
- NAD + L-Lactate ⇌ NADH + Pyruvate + H+ in the cytosol. (S)-Lactate:NAD+ oxidoreductase (EC 1.1.1.27), encoded by 1434657_._3_._peg_._1032 or 1434657_._3_._peg_._1032.
- Glyceraldehyde3-phosphate ⇌ Glycerone-phosphate in the cytosol. D-glyceraldehyde-3-phosphate aldose-ketose-isomerase (EC 5.3.1.1), encoded by 1434657_._3_._peg_._759.
- H2O + Arbutin-6P → Quinol + beta-D-Glucose 6-phosphate in the cytosol. Arbutin 6-phosphate glucohydrolase (EC 3.2.1.86), encoded by (1434657_._3_._peg_._1209 or 1434657_._3_._peg_._1468 or 1434657_._3_._peg_._1515) or (1434657_._3_._peg_._1209 or 1434657_._3_._peg_._1468 or 1434657_._3_._peg_._1515).
- 2-Phospho-D-glycerate ⇌ 3-Phosphoglycerate in the cytosol. 2-Phospho-D-glycerate 2,3-phosphomutase (EC 5.4.2.1, 5.4.2.11, 5.4.2.12), encoded by 1434657_._3_._peg_._466 or 1434657_._3_._peg_._603.
- NAD + Ethanol ⇌ NADH + H+ + Acetaldehyde in the cytosol. Ethanol:NAD+ oxidoreductase (EC 1.1.1.1, 1.1.1.71), encoded by (1434657_._3_._peg_._244 or 1434657_._3_._peg_._245 or 1434657_._3_._peg_._246 or 1434657_._3_._peg_._370) or (1434657_._3_._peg_._244 or 1434657_._3_._peg_._245 or 1434657_._3_._peg_._246 or 1434657_._3_._peg_._370).
- Glucose-1-phosphate ⇌ D-glucose-6-phosphate in the cytosol. alpha-D-Glucose 1-phosphate 1,6-phosphomutase (EC 5.4.2.2, 5.4.2.5), encoded by 1434657_._3_._peg_._1127.
- D-Glucose ⇌ beta-D-Glucose in the cytosol. D-glucose 1-epimerase (EC 5.1.3.3), encoded by 1434657_._3_._peg_._1573.